One subsystem of KBase model GCF_000517425.1, a genome-scale metabolic model of Sodalis praecaptivus: 4 reactions and 4 genes.
The model file names no subsystems; reactions are grouped by the subsystem or pathway that their identifiers have in BiGG, VMH, KEGG or MetaCyc, so a group may be only a fragment of its pathway.

1. calcium transport in/out via proton antiporter, EC 2.A.19.-.-
   Ca2+ [cytosol] + H+ [extracellular space] ⇌ Ca2+ [extracellular space] + H+ [cytosol]
   Genes: SANT_RS10695

2. L-lactate reversible transport via proton symport
   H+ [extracellular space] + L-Lactate [extracellular space] ⇌ H+ [cytosol] + L-Lactate [cytosol]
   Genes: SANT_RS07355

3. L-lysine reversible transport via proton symport
   L-Lysine [extracellular space] + H+ [extracellular space] ⇌ L-Lysine [cytosol] + H+ [cytosol]
   Genes: SANT_RS07145

4. phosphate transport in/out via three Na+ symporter, EC 2.A.58.-.-
   Phosphate [extracellular space] + 3 Na+ [extracellular space] ⇌ Phosphate [cytosol] + 3 Na+ [cytosol]
   Genes: SANT_RS19840

Subsystem: Transport, extracellular